iCN718 strain model 470.1405: Thiamine metabolism
Organism: Acinetobacter baumannii strain 470.1405
9 reactions and 8 genes.

reaction | equation | compartment | EC | gene rule | PMID
Thiaminase | H2O + Thiamin ⇌ 4-Amino-5-hydroxymethyl-2-methylpyrimidine + 4-Methyl-5-(2-hydroxyethyl)-thiazole + H+ | cytosol | 3.5.99.2 | ABAYE0200 | -
Hydroxymethylpyrimidine kinase (ATP) | 4-Amino-5-hydroxymethyl-2-methylpyrimidine + ATP C10H12N5O13P3 → 4-Amino-2-methyl-5-phosphomethylpyrimidine + ADP C10H12N5O10P2 + H+ | cytosol | 2.7.1.49 | ABAYE2989 | -
Phosphomethylpyrimidine kinase | 4-Amino-2-methyl-5-phosphomethylpyrimidine + ATP C10H12N5O13P3 → 2-Methyl-4-amino-5-hydroxymethylpyrimidine diphosphate + ADP C10H12N5O10P2 | cytosol | 2.7.4.7 | ABAYE2989 | -
Thiamine-phosphate diphosphorylase | 2-Methyl-4-amino-5-hydroxymethylpyrimidine diphosphate + 4-Methyl-5-(2-phosphoethyl)-thiazole + H+ → Diphosphate + Thiamin monophosphate | cytosol | 2.5.1.3 | ABAYE1010 | -
Thiamine-phosphate kinase | ATP C10H12N5O13P3 + Thiamin monophosphate → ADP C10H12N5O10P2 + Thiamine diphosphate | cytosol | 2.7.4.16 | ABAYE0093 | -
Thiamin pyrophosphatase | H2O + Thiamine diphosphate ⇌ H+ + Phosphate + Thiamin monophosphate | cytosol | 3.6.1, 3.6.1.-, 3.6.1.15 | ABAYE3296 | -
Hydroxyethylthiazole kinase | 4-Methyl-5-(2-hydroxyethyl)-thiazole + ATP C10H12N5O13P3 ⇌ 4-Methyl-5-(2-phosphoethyl)-thiazole + ADP C10H12N5O10P2 + H+ | cytosol | 2.7.1.50 | ABAYE1466 | -
TBT | 5-amino-1-(5-phospho-D-ribosyl)imidazole → 4-Amino-5-hydroxymethyl-2-methylpyrimidine | cytosol | - | ABAYE3518 | -
DAAO | Glycine ⇌ Iminoglycine | cytosol | - | ABAYE2910 | -